Cardiolipin Biosynthesis CL(12:0/14:1(11Z)/16:1(11Z)/24:1(11Z)) (PW006446)

Organism: Saccharomyces cerevisiae S288C
Source: YMDB

Proteins:
Probable 1-acyl-sn-glycerol-3-phosphate acyltransferase (SLC1, YDL052C, P33333); Glycerol-3-phosphate O-acyltransferase 1 (GPT1, YBL011W, P32784); Glycerol-3-phosphate O-acyltransferase 2 (GPT2, YKR067W, P36148); Lysophospholipid acyltransferase (ALE1, YOR175C, Q08548); CDP-diacylglycerol--glycerol-3-phosphate 3-phosphatidyltransferase (PGS1, YCL004W, P25578); Phosphatidate cytidylyltransferase (CDS1, YBR029C, P38221); Cardiolipin synthase (CRD1, YDL142C, Q07560); Lipase 5 (TGL5, YOR081C, Q12043); Lipase 4 (TGL4, YKR089C, P36165); Phosphatidylglycerophosphatase GEP4, mitochondrial (GEP4, YHR100C, P38812); Taz1p (N1NWI7); Cld1p (N1P9W4); Mitochondrial distribution and morphology protein 35 (MDM35, YKL053C-A, O60200); Mitochondrial distribution and morphology protein 10 (MDM10, YAL010C, P18409); Maintenance of mitochondrial morphology protein 1 (MMM1, YLL006W, P41800); Mitochondrial distribution and morphology protein 34 (MDM34, YGL219C, P53083); Phosphatidate cytidylyltransferase, mitochondrial (TAM41, YGR046W, P53230); Protein UPS1, mitochondrial (UPS1, YLR193C, Q05776); Lysophosphatidic acid:oleoyl-CoA acyltransferase 1 (LOA1, YPR139C, Q06508); Mitochondrial distribution and morphology protein 12 (MDM12, YOL009C, Q92328)

Metabolites:
Coenzyme A; Glycerol 3-phosphate; Pyrophosphate; LPA(16:0/0:0); Cytidine triphosphate; Palmityl-CoA; Dihydroxyacetone phosphate; Cytidine monophosphate; NADPH; NADP; hexadec-2-enoyl-CoA; palmitoyl-CoA; hydron; water; phosphate; PA(16:0/16:1(9Z)); CL(12:0/14:1(11Z)/16:1(11Z)/24:1(11Z)); 1-MLCL(0:0/16:0/16:0/16:0); 2-MLCL(16:0/16:0/16:0/0:0); CDP-DG(12:0/14:1(11Z)); CDP-DG(16:1(11Z)/24:1(11Z)); PA(12:0/14:1(11Z)); PGP(16:0/16:0); PG(16:0/16:0); Glycerone phosphate

Reactions of these enzymes among the pathway's metabolites:
1. PA(12:0/14:1(11Z)) + Hydrogen Ion + Cytidine triphosphate => Pyrophosphate + CDP-DG(12:0/14:1(11Z)); enzyme: Phosphatidate cytidylyltransferase (CDS1), Phosphatidate cytidylyltransferase, mitochondrial (TAM41)
2. CDP-DG(12:0/14:1(11Z)) + Glycerol 3-phosphate => PGP(16:0/16:0) + Hydrogen Ion + Cytidine monophosphate; enzyme: CDP-diacylglycerol--glycerol-3-phosphate 3-phosphatidyltransferase (PGS1)
3. PGP(16:0/16:0) + water => phosphate + PG(16:0/16:0); enzyme: Phosphatidylglycerophosphatase GEP4, mitochondrial (GEP4)
4. PG(16:0/16:0) + CDP-DG(16:1(11Z)/24:1(11Z)) => Cytidine monophosphate + Hydrogen Ion + CL(12:0/14:1(11Z)/16:1(11Z)/24:1(11Z)); enzyme: Cardiolipin synthase (CRD1)
5. CL(12:0/14:1(11Z)/16:1(11Z)/24:1(11Z)) => 1-MLCL(0:0/16:0/16:0/16:0); enzyme: Cld1p (N1P9W4)
6. 2-MLCL(16:0/16:0/16:0/0:0) => CL(12:0/14:1(11Z)/16:1(11Z)/24:1(11Z)); enzyme: Taz1p (N1NWI7)